Citrate cycle (TCA cycle) in Saccharomyces cerevisiae
Subsystem of Saccharomyces cerevisiae-M-839.6428285154486 (SandraCastilloPriego/CarveFungi), a genome-scale metabolic model of Saccharomyces cerevisiae. It holds 9 reactions and 10 genes.
The model file names no subsystems; reactions are grouped by the subsystem or pathway that their identifiers have in BiGG, VMH, KEGG or MetaCyc, so a group may be only a fragment of its pathway.

reaction | equation | compartment | EC | gene rule | PMID
UF00231_M: (S)-malate:NAD+ oxidoreductase (1.1.1.37|1.1.1.299) | (S)-malate + NAD(1-) <=> H+ + NADH(2-) + oxaloacetate(2-) | mitochondrion | 1.1.1.37, 1.1.1.299 | NP_012838.1 | -
UF01062_M: acetyl-CoA:oxaloacetate C-acetyltransferase (thioester-hydrolysing) (2.3.3.1|2.3.3.3|2.3.3.16) | acetyl-CoA(4-) + H2O + oxaloacetate(2-) => citrate(3-) + coenzyme A(4-) + H+ | mitochondrion | 2.3.3.1, 2.3.3.3, 2.3.3.16 | NP_015325.1 or NP_014398.1 | -
UF02094_M: citrate hydro-lyase (cis-aconitate-forming) (4.2.1.3) | citrate(3-) <=> cis-aconitate(3-) + H2O | mitochondrion | 4.2.1.3 | NP_013407.1 | -
UF02095_M: isocitrate hydro-lyase (cis-aconitate-forming) (4.2.1.3) | cis-aconitate(3-) + H2O <=> isocitric acid | mitochondrion | 4.2.1.3 | NP_013407.1 | -
UF00248_M: isocitrate:NAD+ oxidoreductase (decarboxylating) (1.1.1.41|1.1.1.286) | isocitric acid + NAD(1-) => 2-oxoglutarate + CO2 + NADH(2-) | mitochondrion | 1.1.1.41, 1.1.1.286 | NP_014361.1 or NP_014779.1 | -
UF02353_M: Succinate:CoA ligase (ADP-forming) (6.2.1.5) | ADP(3-) + phosphate + succinyl-CoA <=> ATP(4-) + coenzyme A(4-) + succinate(2-) | mitochondrion | 6.2.1.5 | NP_011760.3 | -
UF02387_M: Pyruvate:carbon-dioxide ligase (ADP-forming) (6.4.1.1) | ATP(4-) + hydrogencarbonate + pyruvate => ADP(3-) + H+ + oxaloacetate(2-) + phosphate | mitochondrion | 6.4.1.1 | - | -
UF00664_M: Complex II (1.3.5.1) | ubiquinone-6 + succinate(2-) => fumarate(2-) + ubiquinol-6 | mitochondrion | 1.3.5.1, 1.3.5.4 | NP_012774.1 or NP_012490.1 | -
UF02089_M: (S)-malate hydro-lyase (fumarate-forming) (4.2.1.2) | fumarate(2-) + H2O => (S)-malate | mitochondrion | 4.2.1.2 | NP_015061.1 | -